One subsystem of 69713.4 (emmamglass/ProbioticsAndWomensHealth), a genome-scale metabolic model of Treponema socranskii subsp. buccale: 19 reactions and 24 genes.
The model file names no subsystems; reactions are grouped by the subsystem or pathway that their identifiers have in BiGG, VMH, KEGG or MetaCyc, so a group may be only a fragment of its pathway.
The model names genes by KEGG entries, such as bpro:PMF13cell1_00432. These are probably homologs, not this organism's own genes.

1. 3-Mercaptolactate:NAD+ oxidoreductase, EC 1.1.1.27
   3-Mercaptolactate + NAD <=> Mercaptopyruvate + NADH + H+  (cytosol)
   Genes: bpro:PMF13cell1_00432 or tbe:Trebr_2038

2. CGT, EC 2.6.1.1, 2.6.1.3
   L-Glutamate + Mercaptopyruvate <=> L-Cysteine + 2-Oxoglutarate  (cytosol)
   Genes: tsu:Tresu_1354 or tphg:FUT81_09625

3. L-Cysteate:2-oxoglutarate aminotransferase, EC 2.6.1.1
   L-Cysteate + 2-Oxoglutarate <=> 3-Sulfopyruvate + L-Glutamate  (cytosol)
   Genes: tsu:Tresu_1354 or tphg:FUT81_09625

4. 3-Sulfino-L-Alanine:2-Oxoglutarate Aminotransferase, EC 2.6.1.1
   3-Sulfinoalanine + 2-Oxoglutarate <=> 3-Sulfinopyruvate + L-Glutamate  (cytosol)
   Genes: tsu:Tresu_1354 or tphg:FUT81_09625

5. 2-keto-4-methylthiobutyrate transamination, EC 2.6.1.5, 2.6.1.57
   4-methylthio 2-oxobutyrate + L-Glutamate <=> 2-Oxoglutarate + L-Methionine  (cytosol)
   Genes: mdv:C5Q96_00430

6. Methionine Adenosyltransferase, EC 2.5.1.6
   H2O + ATP + L-Methionine => Phosphate + PPi + S-Adenosyl-L-methionine + H+  (cytosol)
   Genes: tbe:Trebr_0348

7. DNA (cytosine-5-)-methyltransferase, EC 2.1.1.37
   DNA cytosine + S-Adenosyl-L-methionine <=> DNA 5-methylcytosine + S-Adenosyl-homocysteine + H+  (cytosol)
   Genes: sgq:SGLAD_v1c04160 or pey:EE896_21945 or ank:AnaeK_3948 or calt:Cal6303_3413 or echg:FY206_05140 or fpy:FPG101_03045 or gle:CJD39_08640

8. S-Adenosyl-L-homocysteine homocysteinylribohydrolase, EC 3.2.2.9
   H2O + S-Adenosyl-homocysteine <=> S-Ribosylhomocysteine + Adenine  (cytosol)
   Genes: tsu:Tresu_0131

9. 5'-methylthioadenosine nucleosidase, EC 3.2.2.16, 3.2.2.9
   5-Methylthioadenosine + H2O <=> 5-Methylthio-D-ribose + Adenine  (cytosol)
   Genes: tsu:Tresu_0131

10. ATP:S5-methyl-5-thio-D-ribose 1-phosphotransferase, EC 2.7.1.100
   ATP + 5-Methylthio-D-ribose => ADP + H+ + methylthioribose-1-phosphate  (cytosol)
   Genes: csh:Closa_1815 or csci:HDCHBGLK_02236

11. 5-Methylthio-5-deoxy-D-ribose-1-phosphate ketol-isomerase, EC 5.3.1.23
   methylthioribose-1-phosphate <=> methylthioribulose-1-phosphate  (cytosol)
   Genes: csci:HDCHBGLK_02237

12. L-Methionine methanethiol-lyase (deaminating), EC 4.4.1.11
   H2O + L-Methionine => MTTL + NH3 + 2-Oxobutyrate  (cytosol)
   Genes: cbi:CLJ_B0032

13. L-Cysteine Hydrogen-Sulfide-Lyase (Deaminating; Pyruvate-Forming), EC 4.1.99.1, 4.4.1.1, 4.4.1.28
   H2O + L-Cysteine => NH3 + Pyruvate + H+ + H2S  (cytosol)
   Genes: cbol:CGC65_23245 or mvu:Metvu_0638 or gfe:Gferi_16070

14. L-Cystine L-Cysteine-Lyase (Deaminating), EC 4.4.1.1, 4.4.1.8
   L-Cystine + H2O <=> Thiocysteine + NH3 + Pyruvate  (cytosol)
   Genes: cbol:CGC65_23245 or gfe:Gferi_16070

15. O-Acetyl-L-Homoserine:Hydrogen Sulfide S-(3-Amino-3-Carboxypropyl)Transferase, EC 2.5.1.49, 4.2.99.10
   O-Acetyl-L-homoserine + H2S => Acetate + Homocysteine  (cytosol)
   Genes: tbe:Trebr_0515

16. 3-Sulfino-L-alanine 4-carboxy-lyase, EC 4.1.1.12
   3-Sulfinoalanine + H+ <=> Sulfur dioxide + L-Alanine  (cytosol)
   Genes: trm:JO41_09340

17. Beta-cystathionase, EC 4.4.1.8
   (2R)-2-azaniumyl-4-{[(2R)-2-azaniumyl-2-carboxylatoethyl]sulfanyl}butanoate + H2O => Homocysteine + NH3 + Pyruvate  (cytosol)
   Genes: cbol:CGC65_23245 or gfe:Gferi_16070

18. Homoserine O-Succinyltransferase, EC 2.3.1.46
   Succinyl-CoA + L-Homoserine => O-Succinyl-L-homoserine + CoA  (cytosol)
   Genes: tbe:Trebr_2110

19. Acetyl-CoA:L-homoserine O-acetyltransferase, EC 2.3.1.31
   Acetyl-CoA + L-Homoserine => CoA + O-Acetyl-L-homoserine  (cytosol)
   Genes: tbe:Trebr_2110

Subsystem: Cysteine and methionine metabolism